One subsystem of AGORA2 Escherichia coli O127 H6 str E2348 69, a genome-scale metabolic model of Escherichia coli O127 H6 str E2348 69, version 2.01: 24 reactions and 20 genes.

- chorismate + L-glutamine → 4-amino-4-deoxychorismate + L-glutamate in the cytosol. 4-amino-4-deoxychorismate synthase (EC 2.6.1.85), encoded by 574521.7.1982_22.peg or 574521.7.3689_21.peg. MetaNetX MNXR30623.
- 4-amino-4-deoxychorismate → 4-Aminobenzoate + proton + Pyruvate in the cytosol. 4-aminobenzoate synthase (EC 4.1.3.38), encoded by 574521.7.1220.peg. MetaNetX MNXR467.
- 2-Amino-4-hydroxy-6-hydroxymethyl-7,8-dihydropteridine + 4-Aminobenzoate → Dihydropteroate + Water in the cytosol. dihydropteroate synthase (EC 2.5.1.15), encoded by E2348C_RS18550. MetaNetX MNXR1587.
- ATP + Dihydropteroate + L-glutamate → ADP + 7,8-Dihydrofolate + proton + hydrogenphosphate in the cytosol. dihydrofolate synthase (EC 6.3.2.12), encoded by 574521.7.2519_11_19.peg. MetaNetX MNXR32670.
- 7,8-Dihydrofolate + Nicotinamide adenine dinucleotide phosphate ⇌ Folate + Nicotinamide adenine dinucleotide phosphate - reduced in the cytosol. dihydrofolate reductase (EC 1.5.1.3), encoded by E2348C_RS09050 or E2348C_RS00255. MetaNetX MNXR2269.
- 7,8-Dihydrofolate + proton + Nicotinamide adenine dinucleotide phosphate - reduced ⇌ Nicotinamide adenine dinucleotide phosphate + 5,6,7,8-Tetrahydrofolate in the cytosol. Dihydrofolate Reductase (EC 1.5.1.3), encoded by 574521.7.51_12.peg. Rhea 15012; KEGG R00939; MetaNetX MNXR97401.
- ATP + L-glutamate + 5,6,7,8-Tetrahydrofolate → ADP + proton + hydrogenphosphate + Tetrahydrofolyl-[Glu](2) in the cytosol. TetrahydrofolateL-glutamate gamma-ligase (ADP-forming) (EC 6.3.2.17), encoded by 574521.7.2519_11_19.peg. MetaNetX MNXR82872.
- 2-Amino-4-hydroxy-6-hydroxymethyl-7,8-dihydropteridine diphosphate + 4-Aminobenzoate → Dihydropteroate + Diphosphate in the cytosol. dihydropteroate synthase (EC 2.5.1.15), encoded by 574521.7.3530.peg or 574521.7.4813.peg. MetaNetX MNXR69004.
- 10-Formyltetrahydrofolate + ATP + 4 L-glutamate → 10-formyltetrahydrofolate-[Glu](5) + ADP + 3 Water + proton + hydrogenphosphate in the cytosol. Folylpolyglutamate Synthetase (10Fthf) (EC 6.3.2.17), encoded by E2348C_RS13150 and E2348C_RS13150. MetaNetX MNXR81305.
- 7,8-dihydroneopterin 3-triphosphate(4-) + 3 Water → Dihydroneopterin + 2 proton + 3 hydrogenphosphate in the cytosol. alkaline phosphatase (Dihydroneopterin) (EC 3.1.3.1), encoded by E2348C_RS01680. MetaNetX MNXR603.
- Dihydroneopterin → 2-Amino-4-hydroxy-6-hydroxymethyl-7,8-dihydropteridine + glycolaldehyde in the cytosol. dihydroneopterin aldolase (EC 4.1.2.25), encoded by 574521.7.3416_7.peg. MetaNetX MNXR1567.
- 2-Amino-4-hydroxy-6-hydroxymethyl-7,8-dihydropteridine + ATP → 2-Amino-4-hydroxy-6-hydroxymethyl-7,8-dihydropteridine diphosphate + AMP + proton in the cytosol. 2-amino-4-hydroxy-6-hydroxymethyldihydropteridine diphosphokinase (EC 2.7.6.3), encoded by 574521.7.151.peg. MetaNetX MNXR55638.
- meso-2,6-Diaminoheptanedioate + Water + Nicotinamide adenine dinucleotide phosphate ⇌ proton + L-2-Amino-6-oxopimelate + Nicotinamide adenine dinucleotide phosphate - reduced + Ammonium in the cytosol. Meso-diaminopimelate D-dehydrogenase (EC 1.4.1.16), encoded by 574521.7.3158.peg. MetaNetX MNXR93769.
- 7,8-dihydroneopterin 3-triphosphate(4-) + Water → Dihydroneopterin monophosphate + proton + Diphosphate in the cytosol. Dihydroneopterin triphosphate pyrophosphatase (EC 3.6.1.-), no gene assigned. MetaNetX MNXR1717.
- Dihydroneopterin monophosphate + Water → Dihydroneopterin + hydrogenphosphate in the cytosol. Dihydroneopterin monophosphate dephosphorylase (EC 3.6.1.-), no gene assigned. MetaNetX MNXR1716.
- 5-formyltetrahydrofolate(2-) + ATP → ADP + 5,10-Methenyltetrahydrofolate + hydrogenphosphate in the cytosol. 5-Formethyltetrahydrofolate Cyclo-Ligase (EC 6.3.3.2), encoded by E2348C_RS16965. Rhea 10491; KEGG R02301; MetaNetX MNXR99668.
- Water + 5,10-Methenyltetrahydrofolate ⇌ 10-Formyltetrahydrofolate + proton in the cytosol. Methenyltetrahydrofolate Cyclohydrolase (EC 3.5.4.9), encoded by E2348C_RS02420 and E2348C_RS02420. Rhea 23703; KEGG R01655; MetaNetX MNXR101748.
- 10-Formyltetrahydrofolate + Water → Formate + proton + 5,6,7,8-Tetrahydrofolate in the cytosol. formyltetrahydrofolate deformylase (EC 3.5.1.10), encoded by E2348C_RS07235. MetaNetX MNXR2317.
- 5,10-Methylenetetrahydrofolate + Nicotinamide adenine dinucleotide phosphate ⇌ 5,10-Methenyltetrahydrofolate + Nicotinamide adenine dinucleotide phosphate - reduced in the cytosol. Methylenetetrahydrofolate Dehydrogenase (NADP) (EC 1.5.1.5), encoded by E2348C_RS02420 and E2348C_RS02420. Rhea 22815; KEGG R01220; MetaNetX MNXR101749.
- 5-Methyltetrahydrofolate + Nicotinamide adenine dinucleotide phosphate ⇌ 2 proton + 5,10-Methylenetetrahydrofolate + Nicotinamide adenine dinucleotide phosphate - reduced in the cytosol. methylenetetrahydrofolate reductase NADPH2 (EC 1.5.1.20), encoded by E2348C_RS22825. MetaNetX MNXR3645.
- GTP + Water → Formamidopyrimidine nucleoside triphosphate in the cytosol. GTP 7, 8-8, 9-Dihydrolase (EC 3.5.4.16), encoded by E2348C_RS12305. MetaNetX MNXR2834.
- Formamidopyrimidine nucleoside triphosphate + Water → 2,5-Diaminopyrimidine nucleoside triphosphate + Formate + proton in the cytosol. Formamidopyrimidine Nucleoside Triphosphate 7, 8-8, 9-Dihydrolase (EC 3.5.4.16), encoded by E2348C_RS12305. MetaNetX MNXR85297.
- 2,5-Diaminopyrimidine nucleoside triphosphate → 2,5-Diamino-6-(5-triphosphoryl-3,4-trihydroxy-2-oxopentyl)- amino-4-oxopyrimidine in the cytosol. GTP 7, 8-8, 9-Dihydrolase (EC 3.5.4.16), encoded by E2348C_RS12305. MetaNetX MNXR74388.
- 7,8-dihydroneopterin 3-triphosphate(4-) + Water → 2,5-Diamino-6-(5-triphosphoryl-3,4-trihydroxy-2-oxopentyl)- amino-4-oxopyrimidine in the cytosol. 2-Amino-4-Hydroxy-6- (Erythro-1, 2, 3-Trihydroxypropyl) Dihydropteridine Triphosphate 7, 8-8, 9-Dihydrolase (EC 3.5.4.16), encoded by E2348C_RS12305. MetaNetX MNXR74304.

Subsystem: Folate metabolism